One subsystem of Gut microbiome atlas model msp_0164, a genome-scale metabolic model of [Ruminococcus] sp. 2789STDY5608794 & sp. 2789STDY5834890 / Firmicutes bacterium CAG:56 (metagenomic species pangenome msp_0164): 6 reactions.
The model file names no subsystems; reactions are grouped by the subsystem or pathway that their identifiers have in BiGG, VMH, KEGG or MetaCyc, so a group may be only a fragment of its pathway.

- H2O + L-Tryptophan -> NH3 + Pyruvate + indol in the cytosol. L-Tryotophan indole-lyase (deaminating) (EC 4.1.99.1), no gene assigned.
- 2-Oxoglutarate + L-Kynurenine <-> L-Glutamate + 4-(2-Aminophenyl)-2,4-dioxobutanoate in the cytosol. L-Kynurenine:2-oxoglutarate aminotransferase (EC 2.6.1.7), no gene assigned.
- 2-Oxoglutarate + 3-Hydroxy-L-kynurenine <-> L-Glutamate + 4-(2-Amino-3-hydroxyphenyl)-2,4-dioxobutanoate in the cytosol. 3-Hydroxy-L-kynurenine:2-oxoglutarate aminotransferase (EC 2.6.1.7), no gene assigned.
- H2O + NAD + Indoleacetaldehyde -> NADH + 2 H+ + Indoleacetate in the cytosol. Indole-3-acetaldehyde:NAD+ oxidoreductase (EC 1.2.1.3), no gene assigned.
- H2O + Indole-3-acetamide -> NH3 + Indoleacetate in the cytosol. Indole-3-acetamide amidohydrolase (EC 3.5.1.4), no gene assigned.
- H2O + NAD + 5-Hydroxyindoleacetaldehyde -> NADH + 2 H+ + 5-Hydroxyindoleacetate in the cytosol. 5-Hydroxyindoleacetaldehyde:NAD+ oxidoreductase (EC 1.2.1.3), no gene assigned.

Subsystem: Tryptophan metabolism